Organism: Bos taurus
Category: Metabolite Pathway / Metabolic
Propagated by homology from SMP0034775

## Reactions among these elements
1. Dihydroxyacetone phosphate + NADH => Glycerol 3-phosphate + NAD; catalysed by Glycerol-3-phosphate dehydrogenase [NAD(+)], cytoplasmic (GPD1)
2. Eicosadienoyl-CoA + Glycerol 3-phosphate => Coenzyme A + LysoPA(20:2(11Z,14Z)/0:0); catalysed by Glycerol-3-phosphate acyltransferase (GNPAT)
3. LysoPA(20:2(11Z,14Z)/0:0) + Docosadienoyl-CoA => Coenzyme A + PA(20:2(11Z,14Z)/22:2(13Z,16Z)); catalysed by 1-Acyl-sn-glycerol-3-phosphate acyltransferase (AGPAT1)
4. PA(20:2(11Z,14Z)/22:2(13Z,16Z)) + Water => DG(20:2(11Z,14Z)/22:2(13Z,16Z)/0:0) + Phosphate; catalysed by Phosphatidate phosphatase
5. DG(20:2(11Z,14Z)/22:2(13Z,16Z)/0:0) + Dihomo-γ-Linolenoyl-CoA => TG(20:2(11Z,14Z)/22:2(13Z,16Z)/20:3(8Z,11Z,14Z)) + Coenzyme A; catalysed by Diacylglycerol O-acyltransferase

## Proteins
Glycerol-3-phosphate dehydrogenase [NAD(+)], cytoplasmic (GPD1, Q5EA88)

## Metabolites
Coenzyme A; DG(20:2(11Z,14Z)/22:2(13Z,16Z)/0:0); Dihomo-γ-Linolenoyl-CoA; Dihydroxyacetone phosphate; Docosadienoyl-CoA; Eicosadienoyl-CoA; Glycerol 3-phosphate; Hydrogen Ion; LysoPA(20:2(11Z,14Z)/0:0); NAD; NADH; PA(20:2(11Z,14Z)/22:2(13Z,16Z)); Phosphate; TG(20:2(11Z,14Z)/22:2(13Z,16Z)/20:3(8Z,11Z,14Z)); Water

## Description
A triglyceride (TG, triacylglycerol, TAG, or triacylglyceride) is an ester derived from glycerol and three fatty acids. Triglycerides are the main constituents of body fat in humans and other animals, as well as vegetable fat. They are also present in the blood to enable the bidirectional transference of adipose fat and blood glucose from the liver, and are a major component of human skin oils. (Wikipedia) De novo biosynthesis of triglycerides is also known as the phosphatidic acid pathway, and it is mainly associated with the liver and adipose tissue. All membrane-localized enzymes are coloured dark green in the image. First, dihydroxyacetone phosphate (or glycerone phosphate) from glycolysis is used by the cytosolic enzyme glycerol-3-phosphate dehydrogenase [NAD(+)] to synthesize sn-glycerol 3-phosphate. Second, the mitochondrial outer membrane enzyme glycerol-3-phosphate acyltransferase esterifies an acyl-group to the sn-1 position of sn-glycerol 3-phosphate to form 1-acyl-sn-glycerol 3-phosphate (lysophosphatidic acid or LPA). The next three steps are localized to the endoplasmic reticulum membrane. The enzyme 1-acyl-sn-glycerol-3-phosphate acyltransferase converts LPA into phosphatidic acid (1,2-diacyl-sn-glycerol 3-phosphate) by esterifying an acyl-group to the sn-2 position of the glycerol backbone. Next, magnesium-dependent phosphatidate phosphatase catalyzes the conversion of phosphatidic acid into diacylglycerol. Last, the enzyme diacylglycerol O-acyltransferase synthesizes triacylglycerol from diacylglycerol and a fatty acyl-CoA.

## References
PMID 16305752, PMID 16276094, PMID 11860120, PMID 19393038, PMID 11827942, PMID 12077321

Pathway: De Novo Triacylglycerol Biosynthesis TG(20:2(11Z,14Z)/22:2(13Z,16Z)/20:3(8Z,11Z,14Z)) (SMP0160366, PW162035)